One subsystem of The Consensus Genome-Scale Metabolic Model of Yeast (hongzhonglu/digital_cell_course), a genome-scale metabolic model of Saccharomyces cerevisiae S288C: 34 reactions.

1. ergosterol transport
   ergosterol [cytoplasm] <-> ergosterol [lipid particle]
   MetaNetX MNXR97950

2. H+ diffusion
   H+ [cytoplasm] <-> H+ [lipid particle]
   MetaNetX MNXR100765

3. coenzyme A: cytoplasm to LP
   CoA [cytoplasm] <-> CoA [lipid particle]
   Evidence: PMID 22672422
   KEGG R00197; MetaNetX MNXR138960
   Note: MetaNetX ID curated (PR #220)

4. hexadecanoate (n-C16:0) transport, cytoplasm-lipid particle
   palmitate [cytoplasm] <-> palmitate [lipid particle]
   MetaNetX MNXR99101

5. hexadecenoate (n-C16:1) transport, cytoplasm-lipid particle
   palmitoleate [cytoplasm] <-> palmitoleate [lipid particle]

6. octadecanoate (n-C18:0) transport, cytoplasm-lipid particle
   stearate [cytoplasm] <-> stearate [lipid particle]
   MetaNetX MNXR99109

7. octadecenoate (n-C18:1) transport, cytoplasm-lipid particle
   oleate [cytoplasm] <-> oleate [lipid particle]
   MetaNetX MNXR99110

8. lauroyl-CoA transport, cytoplasm-lipid particle
   lauroyl-CoA [cytoplasm] <-> lauroyl-CoA [lipid particle]

9. myristoyl-CoA transport, cytoplasm-lipid particle
   myristoyl-CoA [cytoplasm] <-> myristoyl-CoA [lipid particle]

10. palmitoyl-CoA transport, cytoplasm-lipid particle
   palmitoyl-CoA [cytoplasm] <-> palmitoyl-CoA [lipid particle]
   MetaNetX MNXR103046

11. palmitoleoyl-CoA transport, cytoplasm-lipid particle
   palmitoleoyl-CoA(4-) [cytoplasm] <-> palmitoleoyl-CoA(4-) [lipid particle]

12. stearoyl-CoA transport, cytoplasm-lipid particle
   stearoyl-CoA [cytoplasm] <-> stearoyl-CoA [lipid particle]
   MetaNetX MNXR104598

13. oleoyl-CoA transport, cytoplasm-lipid particle
   oleoyl-CoA [cytoplasm] <-> oleoyl-CoA [lipid particle]
   MetaNetX MNXR128426

14. glycerol 3-phosphate transport, cytoplasm-lipid particle
   glycerol 3-phosphate [cytoplasm] <-> glycerol 3-phosphate [lipid particle]
   MetaNetX MNXR100308

15. dihydroxyacetone phosphate transport, cytoplasm-lipid particle
   dihydroxyacetone phosphate [cytoplasm] <-> dihydroxyacetone phosphate [lipid particle]
   MetaNetX MNXR97366

16. NADPH transport, cytoplasm-lipid particle
   NADPH [cytoplasm] <-> NADPH [lipid particle]
   MetaNetX MNXR101894

17. NADP(+) transport, cytoplasm-lipid particle
   NADP(+) [cytoplasm] <-> NADP(+) [lipid particle]
   MetaNetX MNXR101896

18. ATP transport, cytoplasm-lipid particle
   ATP [cytoplasm] <-> ATP [lipid particle]
   MetaNetX MNXR96140

19. AMP transport, cytoplasm-lipid particle
   AMP [cytoplasm] <-> AMP [lipid particle]
   MetaNetX MNXR95830

20. diphosphate transport, cytoplasm-lipid particle
   diphosphate [cytoplasm] <-> diphosphate [lipid particle]
   MetaNetX MNXR103112

21. diglyceride (1-16:0, 2-16:1) transport, cytoplasm-lipid particle
   diglyceride (1-16:0, 2-16:1) [cytoplasm] <-> diglyceride (1-16:0, 2-16:1) [lipid particle]

22. diglyceride (1-16:1, 2-16:1) transport, cytoplasm-lipid particle
   diglyceride (1-16:1, 2-16:1) [cytoplasm] <-> diglyceride (1-16:1, 2-16:1) [lipid particle]

23. diglyceride (1-18:0, 2-16:1) transport, cytoplasm-lipid particle
   diglyceride (1-18:0, 2-16:1) [cytoplasm] <-> diglyceride (1-18:0, 2-16:1) [lipid particle]

24. diglyceride (1-18:1, 2-16:1) transport, cytoplasm-lipid particle
   diglyceride (1-18:1, 2-16:1) [cytoplasm] <-> diglyceride (1-18:1, 2-16:1) [lipid particle]

25. diglyceride (1-16:0, 2-18:1) transport, cytoplasm-lipid particle
   diglyceride (1-16:0, 2-18:1) [cytoplasm] <-> diglyceride (1-16:0, 2-18:1) [lipid particle]

26. diglyceride (1-16:1, 2-18:1) transport, cytoplasm-lipid particle
   diglyceride (1-16:1, 2-18:1) [cytoplasm] <-> diglyceride (1-16:1, 2-18:1) [lipid particle]

27. diglyceride (1-18:0, 2-18:1) transport, cytoplasm-lipid particle
   diglyceride (1-18:0, 2-18:1) [cytoplasm] <-> diglyceride (1-18:0, 2-18:1) [lipid particle]

28. diglyceride (1-18:1, 2-18:1) transport, cytoplasm-lipid particle
   diglyceride (1-18:1, 2-18:1) [cytoplasm] <-> diglyceride (1-18:1, 2-18:1) [lipid particle]

29. H2O transport, cytoplasm-lipid particle
   H2O [cytoplasm] <-> H2O [lipid particle]
   MetaNetX MNXR98641

30. glycerol transport, lipid particle-cytoplasm
   glycerol [lipid particle] <-> glycerol [cytoplasm]
   MetaNetX MNXR100343

31. docosanoyl-CoA transport, lipid particle-cytoplasm
   docosanoyl-CoA [lipid particle] <-> docosanoyl-CoA [cytoplasm]

32. tetracosanoyl-CoA transport, lipid particle-cytoplasm
   tetracosanoyl-CoA [lipid particle] <-> tetracosanoyl-CoA [cytoplasm]
   MetaNetX MNXR137463

33. hexacosanoyl-CoA transport, lipid particle-cytoplasm
   hexacosanoyl-CoA [lipid particle] <-> hexacosanoyl-CoA [cytoplasm]
   MetaNetX MNXR124347

34. farnesyl diphosphate transport
   farnesyl diphosphate [cytoplasm] <-> farnesyl diphosphate [lipid particle]
   MetaNetX MNXR99646
   Note: added after Gapfilling (PR #185); seed:rxn13290; unknown transporter

Subsystem: Transport [c, lp]